One subsystem of Gut microbiome atlas model msp_1639, a genome-scale metabolic model of Desulfovibrio sp. An276 (metagenomic species pangenome msp_1639): 7 reactions.
The model file names no subsystems; reactions are grouped by the subsystem or pathway that their identifiers have in BiGG, VMH, KEGG or MetaCyc, so a group may be only a fragment of its pathway.

- ATP + PRPP => PPi + Phosphoribosyl-ATP in the cytosol. 1-(5-Phospho-D-ribosyl)-ATP:pyrophosphate phosphoribosyl-transferase (EC 2.4.2.17), no gene assigned.
- H2O + L-histidinol-phosphate => Phosphate + H+ + L-Histidinol in the cytosol. L-Histidinol-phosphate phosphohydrolase (EC 3.1.3.15), no gene assigned.
- 2-Oxoglutarate + L-histidinol-phosphate <=> L-Glutamate + imidazole acetol-phosphate in the cytosol. 5-Amino-2-oxopentanoate:2-oxoglutarate aminotransferase (EC 2.6.1.9), no gene assigned.
- H2O + Phosphoribosyl-AMP <=> phosphoribosylformiminoaicar-phosphate in the cytosol. 1-(5-phospho-D-ribosyl)-AMP 1,6-hydrolase (EC 3.5.4.19), no gene assigned.
- phosphoribosylformiminoaicar-phosphate <=> phosphoribulosylformimino-AICAR-phosphate in the cytosol. N-(5'-Phospho-D-ribosylformimino)-5-amino-1- (EC 5.3.1.16), no gene assigned.
- L-Glutamine + phosphoribulosylformimino-AICAR-phosphate => L-Glutamate + H+ + D-erythro-imidazol-glycerol-phosphate + AICAR in the cytosol. Imidazole-glycerol-3-phosphate synthase (EC 2.4.2.-, 4.1.3.-, 4.3.2.10), no gene assigned.
- D-erythro-imidazol-glycerol-phosphate => H2O + imidazole acetol-phosphate in the cytosol. D-erythro-1-(Imidazol-4-yl)glycerol 3-phosphate hydro-lyase (EC 4.2.1.19), no gene assigned.

Subsystem: Histidine metabolism